Propanoate metabolism in Corynebacterium pseudotuberculosis (strain I19)
Subsystem of Path2Models BMID000000142662, a genome-scale metabolic model of Corynebacterium pseudotuberculosis (strain I19). It holds 9 reactions and 13 genes.
The model assigns no subsystems; reactions are grouped by the KEGG pathway of their KEGG reaction, so a group may be only a fragment of its pathway. Arrows are two-way because the pipeline did not curate directions.

reaction | equation | compartment | EC | gene rule | PMID
MNXR3604_i: (R)-Methylmalonyl-CoA CoA-carbonylmutase | succinyl-CoA(5-) <-> (R)-methylmalonyl-CoA(5-) | intracellular | 5.4.99.2 | CpI19_1069 or CpI19_1070 | -
MNXR3601_i: Methylmalonyl-CoA epimerase | (R)-methylmalonyl-CoA(5-) <-> (S)-methylmalonyl-CoA(5-) | intracellular | 5.1.99.1 | CpI19_0853 | -
MNXR4384_i: Propanoyl-CoA:carbon-dioxide ligase (ADP-forming) | H(+) + (S)-methylmalonyl-CoA(5-) + ADP + phosphate <-> ATP + bicarbonate + propionyl-CoA(4-) | intracellular | 6.4.1.3 | CpI19_0489 or CpI19_0490 | -
MNXR358_i: Acetyl-CoA:carbon-dioxide ligase (ADP-forming) | H(+) + malonyl-CoA(5-) + ADP + phosphate <-> acetyl-CoA(4-) + ATP + bicarbonate | intracellular | 6.4.1.2 | CpI19_0606 or CpI19_0479 | -
MNXR4501_i: propanoyl-CoA:phosphate propanoyltransferase | CoA + propanoyl phosphate <-> propionyl-CoA(4-) + phosphate | intracellular | 2.3.1.8, 2.3.1.n10 | CpI19_1843 | -
MNXR3938_i: propanoyl-CoA:formate C-propanoyltransferase | formate + propionyl-CoA(4-) <-> CoA + 2-oxobutanoate | intracellular | 2.3.1.54 | CpI19_0254 | -
MNXR96_i: 2-Hydroxybutyrate:NAD+ oxidoreductase | H(+) + NADH(2-) + 2-oxobutanoate <-> 2-hydroxybutyrate + NAD(+) | intracellular | 1.1.1.27 | CpI19_0305 or CpI19_2006 | -
MNXR4458_i: 3-Hydroxypropionyl-CoA hydro-lyase | H2O + acryloyl-CoA(4-) <-> 3-hydroxypropanoyl-CoA(4-) | intracellular | 4.2.1.116, 4.2.1.17 | CpI19_0610 | -
MNXR4375_i: ATP:propanoate phosphotransferase | ATP + propionate <-> propanoyl phosphate + ADP | intracellular | 2.7.2.1, 2.7.2.15 | CpI19_1842 | -